Unassigned in Bifidobacterium breve MCC 1340
Subsystem of AGORA2 Bifidobacterium breve MCC 1340, a genome-scale metabolic model of Bifidobacterium breve MCC 1340, version 2.01. It holds 3 reactions and 2 genes.

reaction | equation | compartment | EC | gene rule | PMID
ATP:(R)-Glycerate 3-Phosphotransferase Ec:2.7.1.31 | ATP + D-glycerate => 3-Phospho-D-glycerate + ADP + H+ | cytosol | 2.7.1.31 | BBM1340_RS07930 | -
Isocitrate:NADP+ Oxidoreductase (Decarboxylating) Ec:1.1.1.42 | Isocitrate + NADP+ <=> oxalatosuccinate(3-) + H+ + NADPH | cytosol | 1.1.1.42 | BBM1340_RS07455 | -
Oxalosuccinate:NADP+ Oxidoreductase (Decarboxylating) Ec:1.1.1.42 | oxalatosuccinate(3-) + H+ => 2-Oxoglutarate + CO2 | cytosol | 1.1.1.42 | BBM1340_RS07455 | -

Genes: BBM1340_RS07455, BBM1340_RS07930